transport in Arabidopsis thaliana
Subsystem of Arnold2014_WT_Cntl_Loopless_100140 (HAHerrmann/FluxSamplingCol0Fum2), a genome-scale metabolic model of Arabidopsis thaliana. It holds 124 reactions.

1. SO4 diffusion (Tr_SO4)
   Sulfate [cytosol] => Sulfate [chloroplast] Closed in the default model.

2. NO2 transporter (Tr_NO2)
   Nitrite [cytosol] => Nitrite [chloroplast]

3. Nucleotide transporter (Tr_NTT)
   Orthophosphate [chloroplast] + ADP [chloroplast] + ATP [cytosol] => ATP [chloroplast] + ADP [cytosol] + Orthophosphate [cytosol]

4. ADP/ATP carrier (Tr_AAC)
   ATP [mitochondrion] + ADP [cytosol] + Orthophosphate [cytosol] => ATP [cytosol] + ADP [mitochondrion] + Orthophosphate [mitochondrion]

5. Brittle1 protein transporter (Tr_BT11)
   Adenosine 5-phosphate [chloroplast] => Adenosine 5-phosphate [cytosol] Closed in the default model.

6. NAD transporter (Tr_NDT1)
   NAD+ [cytosol] + Adenosine 5-phosphate [chloroplast] <=> Adenosine 5-phosphate [cytosol] + NAD+ [chloroplast]

7. Brittle1 protein transporter (Tr_BT12)
   ADP [chloroplast] => ADP [cytosol] Closed in the default model.

8. Brittle1 protein transporter (Tr_BT13)
   ATP [chloroplast] => ATP [cytosol] Closed in the default model.

9. NAD transporter (Tr_NDT2)
   NAD+ [cytosol] + ADP [chloroplast] <=> ADP [cytosol] + NAD+ [chloroplast]

10. TP/Pi translocator (Tr_TPT1)
   3-Phosphoglycerate [chloroplast] + Orthophosphate [cytosol] => Orthophosphate [chloroplast] + 3-Phosphoglycerate [cytosol]

11. TP/Pi translocator (Tr_TPT2)
   Orthophosphate [cytosol] + Glyceraldehyde 3-phosphate [chloroplast] => Glyceraldehyde 3-phosphate [cytosol] + Orthophosphate [chloroplast]

12. TP/Pi translocator (Tr_TPT3)
   Orthophosphate [cytosol] + Dihydroxyacetone phosphate [chloroplast] => Dihydroxyacetone phosphate [cytosol] + Orthophosphate [chloroplast] Closed in the default model.

13. PEP/Pi translocator (Tr_PPT)
   Orthophosphate [chloroplast] + Phosphoenolpyruvate [cytosol] => Orthophosphate [cytosol] + Phosphoenolpyruvate [chloroplast] Closed in the default model.

14. GCA/GCEA shuffle (Tr_GCA1)
   Glycolate [chloroplast] => Glycolate [cytosol]

15. GCA diffusion (Tr_GCA2)
   Glycolate [cytosol] <=> Glycolate [peroxisome]

16. GCA/GCEA shuffle (Tr_GCEA1)
   Glycerate [cytosol] => Glycerate [chloroplast]

17. G6P exporter (Tr_GPT1)
   Glucose 6-phosphate [cytosol] + Orthophosphate [chloroplast] <=> Glucose 6-phosphate [chloroplast] + Orthophosphate [cytosol]

18. Glc transporter (Tr_pGlc)
   Glucose [chloroplast] => Glucose [cytosol]

19. Mas exporter (Tr_Mex1)
   Maltose [chloroplast] => Maltose [cytosol] Closed in the default model.

20. Polyol transporter 5 (Tr_PLT5)
   Ribose [cytosol] => Ribose [chloroplast]

21. Dicarboxylate carrier (Tr_DIC2)
   Orthophosphate [mitochondrion] + Succinate [cytosol] => Orthophosphate [cytosol] + Succinate [mitochondrion] Closed in the default model.

22. Di-/ri-carboxylate carrier (Tr_DTC1A)
   Citrate [mitochondrion] + alpha-Ketoglutarate, 2-Oxoglutarate [cytosol] <=> alpha-Ketoglutarate, 2-Oxoglutarate [mitochondrion] + Citrate [cytosol]

23. Di-/ri-carboxylate carrier (Tr_DTC3A)
   Oxaloacetate [cytosol] + Citrate [mitochondrion] <=> Citrate [cytosol] + Oxaloacetate [mitochondrion]

24. Di-/ri-carboxylate carrier (Tr_DTC1B)
   alpha-Ketoglutarate, 2-Oxoglutarate [cytosol] + Isocitrate [mitochondrion] => Isocitrate [cytosol] + alpha-Ketoglutarate, 2-Oxoglutarate [mitochondrion] Closed in the default model.

25. Di-/ri-carboxylate carrier (Tr_DTC1C)
   alpha-Ketoglutarate, 2-Oxoglutarate [cytosol] + cis-Aconitate [mitochondrion] => alpha-Ketoglutarate, 2-Oxoglutarate [mitochondrion] + cis-Aconitate [cytosol] Closed in the default model.

26. Di-/ri-carboxylate carrier (Tr_DTC3B)
   Oxaloacetate [cytosol] + Isocitrate [mitochondrion] => Oxaloacetate [mitochondrion] + Isocitrate [cytosol] Closed in the default model.

27. Di-/ri-carboxylate carrier (Tr_DTC3C)
   Oxaloacetate [cytosol] + cis-Aconitate [mitochondrion] => cis-Aconitate [cytosol] + Oxaloacetate [mitochondrion] Closed in the default model.

28. Di-/ri-carboxylate carrier (Tr_DTC4A)
   Citrate [mitochondrion] + Succinate [cytosol] => Succinate [mitochondrion] + Citrate [cytosol] Closed in the default model.

29. Di-/ri-carboxylate carrier (Tr_DTC4B)
   Succinate [cytosol] + Isocitrate [mitochondrion] => Isocitrate [cytosol] + Succinate [mitochondrion] Closed in the default model.

30. Di-/ri-carboxylate carrier (Tr_DTC4C)
   Succinate [cytosol] + cis-Aconitate [mitochondrion] => cis-Aconitate [cytosol] + Succinate [mitochondrion] Closed in the default model.

31. SCA/Fum carrier (Tr_SFC)
   Succinate [cytosol] + Fumarate [mitochondrion] => Fumarate [cytosol] + Succinate [mitochondrion] Closed in the default model.

32. B0,+-type amino acid transporter 1 (Tr_BAT15)
   GABA, 4-Aminobutyrate [cytosol] <=> GABA, 4-Aminobutyrate [mitochondrion]

33. Pro uniporter (Tr_ProU)
   Proline [cytosol] => Proline [mitochondrion]

34. P5C exporter (Tr_P5C1)
   1-Pyrroline-5-carboxylate [chloroplast] => 1-Pyrroline-5-carboxylate [cytosol]

35. P5C exporter (Tr_P5C2)
   1-Pyrroline-5-carboxylate [mitochondrion] => 1-Pyrroline-5-carboxylate [cytosol]

36. Fum exporter (Tr_Fum)
   Fumarate [chloroplast] => Fumarate [cytosol] Closed in the default model.

37. H-Cys exporter (Tr_HCys)
   Homocysteine [chloroplast] => Homocysteine [cytosol] Closed in the default model.

38. orO exporter (Tr_orO)
   Orotate [mitochondrion] => Orotate [cytosol] Closed in the default model.

39. DHO shuffle (Tr_DHO1)
   Dihydroorotate [chloroplast] => Dihydroorotate [cytosol] Closed in the default model.

40. DHO shuffle (Tr_DHO2)
   Dihydroorotate [cytosol] => Dihydroorotate [mitochondrion] Closed in the default model.

41. O2 diffusion (Tr_O2h)
   O2, oxygen [cytosol] <=> O2, oxygen [chloroplast]

42. O2 diffusion (Tr_O2m)
   O2, oxygen [cytosol] <=> O2, oxygen [mitochondrion]

43. O2 diffusion (Tr_O2p)
   O2, oxygen [cytosol] <=> O2, oxygen [peroxisome]

44. CO2 diffusion (Tr_CO2h)
   CO2, carbon dioxide [cytosol] <=> CO2, carbon dioxide [chloroplast]

45. CO2 diffusion (Tr_CO2m)
   CO2, carbon dioxide [cytosol] <=> CO2, carbon dioxide [mitochondrion]

46. H2O diffusion (Tr_H2Oh)
   H2O, water [cytosol] <=> H2O, water [chloroplast]

47. H2O diffusion (Tr_H2Om)
   H2O, water [cytosol] <=> H2O, water [mitochondrion]

48. H2O diffusion (Tr_H2Op)
   H2O, water [cytosol] <=> H2O, water [peroxisome]

49. Proton diffusion (Tr_Hp)
   H+, proton [cytosol] => H+, proton [peroxisome] Closed in the default model.

50. NH4 diffusion (Tr_NH41)
   Ammonia [cytosol] <=> Ammonia [chloroplast]

51. NH4 diffusion (Tr_NH42)
   Ammonia [cytosol] <=> Ammonia [mitochondrion]

52. H2S diffusion (Tr_H2S1)
   Hydrogen sulfide [cytosol] => Hydrogen sulfide [chloroplast] Closed in the default model.

53. H2S diffusion (Tr_H2S2)
   Hydrogen sulfide [cytosol] <=> Hydrogen sulfide [mitochondrion]

54. AC diffusion (Tr_AC1)
   Acetate [cytosol] <=> Acetate [chloroplast]

55. AC diffusion (Tr_AC2)
   Acetate [cytosol] <=> Acetate [mitochondrion]

56. Pyr diffusion (Tr_Pyr1)
   Pyruvate [cytosol] <=> Pyruvate [chloroplast]

57. Pyr diffusion (Tr_Pyr2)
   Pyruvate [cytosol] <=> Pyruvate [mitochondrion]

58. Pyr diffusion (Tr_Pyr3)
   Pyruvate [cytosol] <=> Pyruvate [peroxisome]

59. GCEA diffusion (Tr_GCEA2)
   Glycerate [cytosol] <=> Glycerate [peroxisome]

60. OAA diffusion (Tr_OAA)
   Oxaloacetate [cytosol] <=> Oxaloacetate [peroxisome]

61. KG diffusion (Tr_KG)
   alpha-Ketoglutarate, 2-Oxoglutarate [cytosol] => alpha-Ketoglutarate, 2-Oxoglutarate [peroxisome] Closed in the default model.

62. Asn diffusion (Tr_Asn1)
   Asparagine [cytosol] => H+, proton [peroxisome] + Asparagine [peroxisome] Closed in the default model.

63. Asp diffusion (Tr_Asp)
   Aspartate [cytosol] <=> Aspartate [peroxisome]

64. Cys diffusion (Tr_Cys)
   Cysteine [cytosol] => Cysteine [peroxisome] Closed in the default model.

65. Gln diffusion (Tr_Gln)
   Glutamine [cytosol] => Glutamine [peroxisome] + H+, proton [peroxisome] Closed in the default model.

66. Gly diffusion (Tr_Gly)
   Glycine [cytosol] <=> Glycine [peroxisome]

67. Met diffusion (Tr_Met1)
   Methionine [cytosol] => Methionine [peroxisome] Closed in the default model.

68. Pro diffusion (Tr_Pro1)
   Proline [cytosol] => Proline [peroxisome] Closed in the default model.

69. Ala exporter (Tr_Ala2)
   Alanine [chloroplast] => Alanine [cytosol]

70. B0,+-type amino acid transporter 1 (Tr_BAT11)
   Alanine [cytosol] <=> Alanine [mitochondrion]

71. Ala diffusion (Tr_Ala1)
   Alanine [cytosol] <=> Alanine [peroxisome]

72. Arg exporter (Tr_Arg2)
   Arginine [chloroplast] => Arginine [cytosol] Closed in the default model.

73. B0,+-type amino acid transporter 1 (Tr_BAT12)
   Arginine [cytosol] <=> Arginine [mitochondrion]

74. Basic amino acid carriers (Tr_BAC1)
   Arginine [cytosol] + Histidine [mitochondrion] => Histidine [cytosol] + Arginine [mitochondrion] Closed in the default model.

75. His diffusion (Tr_His1)
   Histidine [cytosol] => Histidine [peroxisome] Closed in the default model.

76. His importer (Tr_His3)
   Histidine [cytosol] => Histidine [mitochondrion] Closed in the default model.

77. Basic amino acid carriers (Tr_BAC2)
   Lysine [mitochondrion] + Arginine [cytosol] => Arginine [mitochondrion] + Lysine [cytosol] Closed in the default model.

78. B0,+-type amino acid transporter 1 (Tr_BAT14)
   Lysine [cytosol] => Lysine [mitochondrion] Closed in the default model.

79. Lys diffusion (Tr_Lys1)
   Lysine [cytosol] => Lysine [peroxisome] Closed in the default model.

80. Arg diffusion (Tr_Arg1)
   Arginine [cytosol] => Arginine [peroxisome] Closed in the default model.

81. Asn importer (Tr_Asn2)
   Asparagine [cytosol] => Asparagine [chloroplast] + H+, proton [chloroplast]

82. PRPP exporter (Tr_PRPP)
   H+, proton [chloroplast] + 5-Phosphoribosyl 1-pyrophosphate [chloroplast] => 5-Phosphoribosyl 1-pyrophosphate [cytosol]

83. Asn importer (Tr_Asn3)
   Asparagine [cytosol] => Asparagine [mitochondrion] Closed in the default model.

84. His exporter (Tr_His2)
   Histidine [chloroplast] => Histidine [cytosol] Closed in the default model.

85. Ile exporter (Tr_Ile2)
   Isoleucine [chloroplast] => Isoleucine [cytosol] Closed in the default model.

86. Ile diffusion (Tr_Ile1)
   Isoleucine [cytosol] => Isoleucine [peroxisome] Closed in the default model.

87. Ile importer (Tr_Ile3)
   Isoleucine [cytosol] => Isoleucine [mitochondrion] Closed in the default model.

88. Leu exporter (Tr_Leu2)
   Leucine [chloroplast] => Leucine [cytosol] Closed in the default model.

89. Leu diffusion (Tr_Leu1)
   Leucine [cytosol] => Leucine [peroxisome] Closed in the default model.

90. Leu importer (Tr_Leu3)
   Leucine [cytosol] => Leucine [mitochondrion] Closed in the default model.

91. Lys exporter (Tr_Lys2)
   Lysine [chloroplast] => Lysine [cytosol] Closed in the default model.

92. Met importer (Tr_Met2)
   Methionine [cytosol] => Methionine [chloroplast] Closed in the default model.

93. Met importer (Tr_Met3)
   Methionine [cytosol] => Methionine [mitochondrion] Closed in the default model.

94. Phe exporter (Tr_Phe2)
   Phenylalanine [chloroplast] => Phenylalanine [cytosol]

95. Phe diffusion (Tr_Phe1)
   Phenylalanine [cytosol] => Phenylalanine [peroxisome] Closed in the default model.

96. Phe importer (Tr_Phe3)
   Phenylalanine [cytosol] => Phenylalanine [mitochondrion] Closed in the default model.

97. Pro importer (Tr_Pro2)
   Proline [cytosol] => Proline [chloroplast] Closed in the default model.

98. Ser exporter (Tr_Ser2)
   Serine [chloroplast] => Serine [cytosol] Closed in the default model.

99. Ser diffusion (Tr_Ser1)
   Serine [cytosol] <=> Serine [peroxisome]

100. Ser importer (Tr_Ser3)
   Serine [cytosol] => Serine [mitochondrion] Closed in the default model.

101. Gly/Ser shuffle (Tr_GlySer)
   Serine [mitochondrion] + Glycine [cytosol] => Glycine [mitochondrion] + Serine [cytosol] Closed in the default model.

102. Thr exporter (Tr_Thr2)
   Threonine [chloroplast] => Threonine [cytosol]

103. Thr diffusion (Tr_Thr1)
   Threonine [cytosol] => Threonine [peroxisome] Closed in the default model.

104. Thr importer (Tr_Thr3)
   Threonine [cytosol] => Threonine [mitochondrion] Closed in the default model.

105. Trp exporter (Tr_Trp2)
   Tryptophan [chloroplast] => Tryptophan [cytosol] Closed in the default model.

106. Trp diffusion (Tr_Trp1)
   Tryptophan [cytosol] => Tryptophan [peroxisome] Closed in the default model.

107. Trp importer (Tr_Trp3)
   Tryptophan [cytosol] => Tryptophan [mitochondrion] Closed in the default model.

108. Tyr exporter (Tr_Tyr2)
   Tyrosine [chloroplast] => Tyrosine [cytosol] Closed in the default model.

109. Tyr diffusion (Tr_Tyr1)
   Tyrosine [cytosol] => Tyrosine [peroxisome] Closed in the default model.

110. Tyr importer (Tr_Tyr3)
   Tyrosine [cytosol] => Tyrosine [mitochondrion] Closed in the default model.

111. Val exporter (Tr_Val2)
   Valine [chloroplast] => Valine [cytosol]

112. Val diffusion (Tr_Val1)
   Valine [cytosol] => Valine [peroxisome] Closed in the default model.

113. Val importer (Tr_Val3)
   Valine [cytosol] => Valine [mitochondrion] Closed in the default model.

114. Dicarboxylate carrier (Tr_DIC1)
   Malate [cytosol] + Orthophosphate [mitochondrion] <=> Malate [mitochondrion] + Orthophosphate [cytosol]

115. Dicarboxylate transporter (Tr_DIT1)
   alpha-Ketoglutarate, 2-Oxoglutarate [cytosol] + Malate [chloroplast] => Malate [cytosol] + alpha-Ketoglutarate, 2-Oxoglutarate [chloroplast] Closed in the default model.

116. Dicarboxylate transporter (Tr_DIT2)
   Malate [cytosol] + Glutamate [chloroplast] => Malate [chloroplast] + Glutamate [cytosol] Closed in the default model.

117. B0,+-type amino acid transporter 1 (Tr_BAT13)
   Glutamate [cytosol] => Glutamate [mitochondrion] Closed in the default model.

118. Pro/Glu antiporter (Tr_ProA)
   Glutamate [mitochondrion] + Proline [cytosol] => Glutamate [cytosol] + Proline [mitochondrion]

119. Glu diffusion (Tr_Glu1)
   Glutamate [cytosol] => Glutamate [peroxisome] Closed in the default model.

120. Glu importer (Tr_Glu2)
   Glutamate [cytosol] => Glutamate [chloroplast]

121. Di-/ri-carboxylate carrier (Tr_DTC2A)
   Malate [cytosol] + Citrate [mitochondrion] => Citrate [cytosol] + Malate [mitochondrion] Closed in the default model.

122. Di-/ri-carboxylate carrier (Tr_DTC2B)
   Isocitrate [mitochondrion] + Malate [cytosol] => Isocitrate [cytosol] + Malate [mitochondrion] Closed in the default model.

123. Di-/ri-carboxylate carrier (Tr_DTC2C)
   Malate [cytosol] + cis-Aconitate [mitochondrion] => Malate [mitochondrion] + cis-Aconitate [cytosol] Closed in the default model.

124. Mal diffusion (Tr_Mal)
   Malate [cytosol] <=> Malate [peroxisome]